thiazole component of thiamine diphosphate biosynthesis I in an organism or community that the file does not name
Subsystem of filtered-Reactions.tbl (DriesClose/Validation-PaRMMoSaHN), a genome-scale metabolic model of an organism or community that the file does not name. It holds 3 reactions and 3 genes.

1. 1-Deoxy-D-xylulose-5-phosphate pyruvate-lyase (carboxylating), EC 2.2.1.7, 4.1.3.37
   Pyruvate + H+ + Glyceraldehyde3-phosphate → CO2 + 1-deoxy-D-xylulose5-phosphate  (cytosol)
   Genes: NOEMGP_07470
   KEGG R05636; MetaNetX MNXR97831

2. RXN-9787, EC 2.8.1.7
   L-Cysteine + a [ThiI sulfur-carrier protein]-L-cysteine → L-Alanine + a ThiI persulfide  (cytosol)
   Genes: NOEMGP_18350 or NOEMGP_21755

3. RXN-9788, EC 2.8.1.7
   2 Reducedferredoxin + a ThiI persulfide + Adenylated-ThiS-Proteins → AMP + 2 Oxidizedferredoxin + a [ThiI sulfur-carrier protein]-L-cysteine + C-terminal Gly-NH-CH(2)-C(O)SH residue  (cytosol)
   Genes: NOEMGP_18350 or NOEMGP_21755

Genes: NOEMGP_07470, NOEMGP_18350, NOEMGP_21755